A KEGG organism pathway
Organism: Thermococcus barophilus (Prokaryotes > Archaea > Methanobacteriota > Thermococcus)
The steps and any description are KEGG's general ones. This genome's genes are matched to them by orthology.
Only part of this genome's gene assignments is listed here.

## Reaction sequence 1
Step 1: Glycerone phosphate <=> D-Glyceraldehyde 3-phosphate. D-Glyceraldehyde 3-phosphate <=> Glycerone phosphate (R01015, EC 5.3.1.1). Catalysed by triosephosphate isomerase (TIM): TERMP_01834.
Step 2: D-Glyceraldehyde 3-phosphate <=> 3-Phospho-D-glyceroyl phosphate. D-Glyceraldehyde 3-phosphate + Orthophosphate + NAD+ <=> 3-Phospho-D-glyceroyl phosphate + NADH + H+ (R01061, EC 1.2.1.59). Catalysed by glyceraldehyde-3-phosphate dehydrogenase (NAD(P)+) (phosphorylating): TERMP_00454. Alternatively: D-Glyceraldehyde 3-phosphate + Orthophosphate + NADP+ <=> 3-Phospho-D-glyceroyl phosphate + NADPH + H+ (R01063, EC 1.2.1.59). Catalysed by glyceraldehyde-3-phosphate dehydrogenase (NAD(P)+) (phosphorylating): TERMP_00454.
Step 3: 3-Phospho-D-glyceroyl phosphate <=> 3-Phospho-D-glycerate. ATP + 3-Phospho-D-glycerate <=> ADP + 3-Phospho-D-glyceroyl phosphate (R01512, EC 2.7.2.3). Catalysed by phosphoglycerate kinase: TERMP_01185.
Alternative to steps 2-3: D-Glyceraldehyde 3-phosphate => 3-Phospho-D-glycerate. D-Glyceraldehyde 3-phosphate + H2O + 2 Oxidized ferredoxin <=> 3-Phospho-D-glycerate + 2 H+ + 2 Reduced ferredoxin (R07159, EC 1.2.7.6). Catalysed by glyceraldehyde-3-phosphate dehydrogenase (ferredoxin): TERMP_01833.
Step 4: 3-Phospho-D-glycerate <=> 2-Phospho-D-glycerate. 2-Phospho-D-glycerate <=> 3-Phospho-D-glycerate (R01518, EC 5.4.2.11, 5.4.2.12). Catalysed by 2,3-bisphosphoglycerate-dependent phosphoglycerate mutase: TERMP_01272; 2,3-bisphosphoglycerate-independent phosphoglycerate mutase: TERMP_00053.
Step 5: 2-Phospho-D-glycerate <=> Phosphoenolpyruvate. 2-Phospho-D-glycerate <=> Phosphoenolpyruvate + H2O (R00658, EC 4.2.1.11). Catalysed by enolase 1/2/3: TERMP_00137, TERMP_01544.
Step 6: Phosphoenolpyruvate => Pyruvate. ATP + Pyruvate <=> ADP + Phosphoenolpyruvate (R00200, EC 2.7.1.40). Catalysed by pyruvate kinase: TERMP_00769.

## Reaction sequence 2
Step 1: L-Aspartate => 4-Phospho-L-aspartate. ATP + L-Aspartate <=> ADP + 4-Phospho-L-aspartate (R00480, EC 2.7.2.4). Catalysed by aspartate kinase: TERMP_00416.
Step 2: 4-Phospho-L-aspartate => L-Aspartate 4-semialdehyde. L-Aspartate 4-semialdehyde + Orthophosphate + NADP+ <=> 4-Phospho-L-aspartate + NADPH + H+ (R02291, EC 1.2.1.11). Catalysed by aspartate-semialdehyde dehydrogenase: TERMP_00413.
Step 3: L-Aspartate 4-semialdehyde => L-Homoserine. L-Homoserine + NAD+ <=> L-Aspartate 4-semialdehyde + NADH + H+ (R01773, EC 1.1.1.3). Catalysed by homoserine dehydrogenase: TERMP_00085. Alternatively: L-Homoserine + NADP+ <=> L-Aspartate 4-semialdehyde + NADPH + H+ (R01775, EC 1.1.1.3). Catalysed by homoserine dehydrogenase: TERMP_00085.
Step 4: L-Homoserine => O-Phospho-L-homoserine. ATP + L-Homoserine <=> ADP + O-Phospho-L-homoserine (R01771, EC 2.7.1.39). Catalysed by homoserine kinase: TERMP_00415.
Step 5: O-Phospho-L-homoserine => L-Threonine. O-Phospho-L-homoserine + H2O <=> L-Threonine + Orthophosphate (R01466, EC 4.2.3.1). Catalysed by threonine synthase: TERMP_00250, TERMP_00414, TERMP_00995, TERMP_02170.

## Reaction sequence 3
Step 1: D-Fructose 6-phosphate <=> D-arabino-Hex-3-ulose 6-phosphate. D-arabino-Hex-3-ulose 6-phosphate <=> D-Fructose 6-phosphate (R05339, EC 5.3.1.27). Catalysed by 3-hexulose-6-phosphate synthase / 6-phospho-3-hexuloisomerase: TERMP_00758.
Step 2: D-arabino-Hex-3-ulose 6-phosphate <=> D-Ribulose 5-phosphate. D-Ribulose 5-phosphate + Formaldehyde <=> D-arabino-Hex-3-ulose 6-phosphate (R05338, EC 4.1.2.43). Catalysed by 3-hexulose-6-phosphate synthase / 6-phospho-3-hexuloisomerase: TERMP_00758.
Step 3: D-Ribulose 5-phosphate <=> D-Ribose 5-phosphate. D-Ribose 5-phosphate <=> D-Ribulose 5-phosphate (R01056, EC 5.3.1.6). Catalysed by ribose 5-phosphate isomerase A: TERMP_02172.

## Reaction sequence 4
Step 1: L-Serine + L-Homocysteine => L-Cystathionine. L-Serine + L-Homocysteine <=> L-Cystathionine + H2O (R01290, EC 4.2.1.22). Catalysed by cystathionine beta-synthase: TERMP_01384.
Step 2: L-Cystathionine => L-Cysteine. L-Cystathionine + H2O <=> L-Cysteine + Ammonia + 2-Oxobutanoate (R01001, EC 4.4.1.1). Catalysed by cystathionine gamma-lyase: TERMP_01385.

## Reaction sequence 5 (genes listed for only part of it)
Step 1: 5-Phospho-alpha-D-ribose 1-diphosphate => 1-(5-Phospho-D-ribosyl)-ATP. 1-(5-Phospho-D-ribosyl)-ATP + Diphosphate <=> ATP + 5-Phospho-alpha-D-ribose 1-diphosphate (R01071, EC 2.4.2.17). Catalysed by ATP phosphoribosyltransferase: TERMP_00439; ATP phosphoribosyltransferase regulatory subunit: TERMP_00440.
Step 2: 1-(5-Phospho-D-ribosyl)-ATP => Phosphoribosyl-AMP. 1-(5-Phospho-D-ribosyl)-ATP + H2O <=> Phosphoribosyl-AMP + Diphosphate (R04035, EC 3.6.1.31). Catalysed by phosphoribosyl-AMP cyclohydrolase / phosphoribosyl-ATP pyrophosphohydrolase: TERMP_00433.
Step 3: Phosphoribosyl-AMP => 5-(5-Phospho-D-ribosylaminoformimino)-1-(5-phosphoribosyl)-imidazole-4-carboxamide. Phosphoribosyl-AMP + H2O <=> 5-(5-Phospho-D-ribosylaminoformimino)-1-(5-phosphoribosyl)-imidazole-4-carboxamide (R04037, EC 3.5.4.19). Catalysed by phosphoribosyl-AMP cyclohydrolase / phosphoribosyl-ATP pyrophosphohydrolase: TERMP_00433.
Step 4: 5-(5-Phospho-D-ribosylaminoformimino)-1-(5-phosphoribosyl)-imidazole-4-carboxamide <=> N-(5'-Phospho-D-1'-ribulosylformimino)-5-amino-1-(5''-phospho-D-ribosyl)-4-imidazolecarboxamide (R04640, EC 5.3.1.16). Catalysed by phosphoribosylformimino-5-aminoimidazole carboxamide ribotide isomerase: TERMP_00435.
Step 5: N-(5'-Phospho-D-1'-ribulosylformimino)-5-amino-1-(5''-phospho-D-ribosyl)-4-imidazolecarboxamide => D-erythro-1-(Imidazol-4-yl)glycerol 3-phosphate. N-(5'-Phospho-D-1'-ribulosylformimino)-5-amino-1-(5''-phospho-D-ribosyl)-4-imidazolecarboxamide + L-Glutamine <=> D-erythro-1-(Imidazol-4-yl)glycerol 3-phosphate + 1-(5'-Phosphoribosyl)-5-amino-4-imidazolecarboxamide + L-Glutamate (R04558, EC 4.3.2.10). Catalysed by imidazole glycerol-phosphate synthase subunit HisF: TERMP_00434; imidazole glycerol-phosphate synthase subunit HisH: TERMP_00436.
Step 6: D-erythro-1-(Imidazol-4-yl)glycerol 3-phosphate => 3-(Imidazol-4-yl)-2-oxopropyl phosphate. D-erythro-1-(Imidazol-4-yl)glycerol 3-phosphate <=> 3-(Imidazol-4-yl)-2-oxopropyl phosphate + H2O (R03457, EC 4.2.1.19). Catalysed by imidazoleglycerol-phosphate dehydratase: TERMP_00437.
Step 7: 3-(Imidazol-4-yl)-2-oxopropyl phosphate => L-Histidinol phosphate. L-Histidinol phosphate + 2-Oxoglutarate <=> 3-(Imidazol-4-yl)-2-oxopropyl phosphate + L-Glutamate (R03243, EC 2.6.1.9). Catalysed by histidinol-phosphate aminotransferase: TERMP_00432, TERMP_00543.
Step 8: L-Histidinol phosphate => L-Histidinol. Reaction R03013.
Step 9: L-Histidinol => L-Histidinal. L-Histidinol + NAD+ <=> L-Histidinal + NADH + H+ (R03012, EC 1.1.1.23). Catalysed by histidinol dehydrogenase: TERMP_00438.
Step 10: L-Histidinal => L-Histidine. L-Histidinal + H2O + NAD+ <=> L-Histidine + NADH + H+ (R01163, EC 1.1.1.23). Catalysed by histidinol dehydrogenase: TERMP_00438.

## Reaction sequence 6 (genes listed for only part of it)
Step 1: Phosphoenolpyruvate + D-Erythrose 4-phosphate => 2-Dehydro-3-deoxy-D-arabino-heptonate 7-phosphate. Reaction R01826.
Step 2: 2-Dehydro-3-deoxy-D-arabino-heptonate 7-phosphate => 3-Dehydroquinate. 2-Dehydro-3-deoxy-D-arabino-heptonate 7-phosphate <=> 3-Dehydroquinate + Orthophosphate (R03083, EC 4.2.3.4). Catalysed by 3-dehydroquinate synthase: TERMP_00421.
Step 3: 3-Dehydroquinate => 3-Dehydroshikimate. 3-Dehydroquinate <=> 3-Dehydroshikimate + H2O (R03084, EC 4.2.1.10). Catalysed by 3-dehydroquinate dehydratase I: TERMP_00422.
Step 4: 3-Dehydroshikimate => Shikimate. Shikimate + NADP+ <=> 3-Dehydroshikimate + NADPH + H+ (R02413, EC 1.1.1.25). Catalysed by shikimate dehydrogenase: TERMP_00423.
Step 5: Shikimate => Shikimate 3-phosphate. ATP + Shikimate <=> ADP + Shikimate 3-phosphate (R02412, EC 2.7.1.71). Catalysed by shikimate kinase: TERMP_00424.
Step 6: Shikimate 3-phosphate => 5-O-(1-Carboxyvinyl)-3-phosphoshikimate. Phosphoenolpyruvate + Shikimate 3-phosphate <=> Orthophosphate + 5-O-(1-Carboxyvinyl)-3-phosphoshikimate (R03460, EC 2.5.1.19). Catalysed by 3-phosphoshikimate 1-carboxyvinyltransferase: TERMP_00425.
Step 7: 5-O-(1-Carboxyvinyl)-3-phosphoshikimate => Chorismate. 5-O-(1-Carboxyvinyl)-3-phosphoshikimate <=> Chorismate + Orthophosphate (R01714, EC 4.2.3.5). Catalysed by chorismate synthase: TERMP_00426.

## Reaction sequence 7
Step 1: Chorismate <=> Prephenate (R01715, EC 5.4.99.5). Catalysed by chorismate mutase: TERMP_00427.
Step 2: Prephenate => 3-(4-Hydroxyphenyl)pyruvate. Prephenate + NAD+ <=> 3-(4-Hydroxyphenyl)pyruvate + CO2 + NADH + H+ (R01728, EC 1.3.1.12). Catalysed by prephenate dehydrogenase: TERMP_00429.
Step 3: 3-(4-Hydroxyphenyl)pyruvate => L-Tyrosine. L-Tyrosine + 2-Oxoglutarate <=> 3-(4-Hydroxyphenyl)pyruvate + L-Glutamate (R00734, EC 2.6.1.1, 2.6.1.9). Catalysed by aspartate aminotransferase: TERMP_00428, TERMP_01282; histidinol-phosphate aminotransferase: TERMP_00432, TERMP_00543.

## Reaction sequence 8 (genes listed for only part of it)
Step 1: D-Fructose 6-phosphate + D-Glyceraldehyde 3-phosphate <=> D-Erythrose 4-phosphate + D-Xylulose 5-phosphate (R01067, EC 2.2.1.1). Catalysed by transketolase: TERMP_00418, TERMP_00419.
Step 2: D-Erythrose 4-phosphate + D-Fructose 6-phosphate <=> Sedoheptulose 7-phosphate + D-Glyceraldehyde 3-phosphate. Reaction R08575.
Step 3: Sedoheptulose 7-phosphate + D-Glyceraldehyde 3-phosphate <=> D-Ribose 5-phosphate + D-Xylulose 5-phosphate (R01641, EC 2.2.1.1). Catalysed by transketolase: TERMP_00418, TERMP_00419.
Step 4: D-Xylulose 5-phosphate <=> D-Ribulose 5-phosphate. Reaction R01529.
Step 5: D-Ribulose 5-phosphate <=> D-Ribose 5-phosphate. Reaction R01056 (TERMP_02172), as in step 3 of reaction sequence 3.

## Reaction sequence 9 (genes listed for only part of it)
Step 1: 3-Phospho-D-glycerate <=> 3-Phosphonooxypyruvate. 3-Phospho-D-glycerate + NAD+ <=> 3-Phosphonooxypyruvate + NADH + H+ (R01513, EC 1.1.1.95). Catalysed by D-3-phosphoglycerate dehydrogenase / 2-oxoglutarate reductase: TERMP_01571.
Step 2: 3-Phosphonooxypyruvate <=> O-Phospho-L-serine. Reaction R04173.
Step 3: O-Phospho-L-serine => L-Serine. O-Phospho-L-serine + H2O <=> L-Serine + Orthophosphate (R00582, EC 3.1.3.3). Catalysed by phosphoserine phosphatase: TERMP_00430, TERMP_01217.

## Further reactions
L-Aspartate 4-semialdehyde => (2S,4S)-4-Hydroxy-2,3,4,5-tetrahydrodipicolinate. L-Aspartate 4-semialdehyde + Pyruvate <=> (2S,4S)-4-Hydroxy-2,3,4,5-tetrahydrodipicolinate + H2O (R10147, EC 4.3.3.7). Catalysed by 4-hydroxy-tetrahydrodipicolinate synthase: TERMP_00647, TERMP_00875.
N-Succinyl-LL-2,6-diaminoheptanedioate => LL-2,6-Diaminoheptanedioate. N-Succinyl-LL-2,6-diaminoheptanedioate + H2O <=> Succinate + LL-2,6-Diaminoheptanedioate (R02734, EC 3.5.1.18). Catalysed by succinyl-diaminopimelate desuccinylase: TERMP_00518, TERMP_01662.
N-Acetyl-L-citrulline => L-Citrulline. N-Acetyl-L-citrulline + H2O <=> Acetate + L-Citrulline (R09107, EC 3.5.1.16). Catalysed by acetylornithine deacetylase: TERMP_00635.
L-Methionine => S-Adenosyl-L-methionine. Orthophosphate + Diphosphate + S-Adenosyl-L-methionine <=> ATP + L-Methionine + H2O (R00177, EC 2.5.1.6). Catalysed by S-adenosylmethionine synthetase: TERMP_00570.
Indoleglycerol phosphate => L-Tryptophan. L-Serine + Indoleglycerol phosphate <=> L-Tryptophan + D-Glyceraldehyde 3-phosphate + H2O (R02722, EC 4.2.1.20). Catalysed by tryptophan synthase beta chain: TERMP_00157.
N-Acetylornithine => L-Ornithine. N-Acetylornithine + H2O <=> Acetate + L-Ornithine (R00669, EC 3.5.1.16). Catalysed by acetylornithine deacetylase: TERMP_00635.
Carbamoyl phosphate + L-Ornithine => L-Citrulline. Carbamoyl phosphate + L-Ornithine <=> Orthophosphate + L-Citrulline (R01398, EC 2.1.3.3). Catalysed by ornithine carbamoyltransferase: TERMP_00048.
D-Fructose 1,6-bisphosphate <=> D-Glyceraldehyde 3-phosphate. D-Fructose 1,6-bisphosphate <=> Glycerone phosphate + D-Glyceraldehyde 3-phosphate (R01068, EC 4.1.2.13). Catalysed by fructose 1,6-bisphosphate aldolase/phosphatase: TERMP_01832; fructose-bisphosphate aldolase, class I: TERMP_00289.
(S)-1-Pyrroline-5-carboxylate => L-Proline. L-Proline + NADP+ <=> (S)-1-Pyrroline-5-carboxylate + NADPH + H+ (R01251, EC 1.5.1.2). Catalysed by pyrroline-5-carboxylate reductase: TERMP_00412.
Phenylpyruvate => L-Phenylalanine. L-Phenylalanine + 2-Oxoglutarate <=> Phenylpyruvate + L-Glutamate (R00694, EC 2.6.1.1, 2.6.1.9). Catalysed by aspartate aminotransferase: TERMP_00428, TERMP_01282; histidinol-phosphate aminotransferase: TERMP_00432, TERMP_00543.
D-Ribose 5-phosphate => 5-Phospho-alpha-D-ribose 1-diphosphate. ATP + D-Ribose 5-phosphate <=> AMP + 5-Phospho-alpha-D-ribose 1-diphosphate (R01049, EC 2.7.6.1). Catalysed by ribose-phosphate pyrophosphokinase: TERMP_00937.
Pyruvate => Oxaloacetate. ATP + Pyruvate + HCO3- <=> ADP + Orthophosphate + Oxaloacetate (R00344, EC 6.4.1.1). Catalysed by pyruvate carboxylase subunit B: TERMP_00288.
L-Aspartate <=> Oxaloacetate. L-Aspartate + 2-Oxoglutarate <=> Oxaloacetate + L-Glutamate (R00355, EC 2.6.1.1). Catalysed by aspartate aminotransferase: TERMP_00428, TERMP_01282.
L-Aspartate => L-Asparagine. ATP + L-Aspartate + L-Glutamine + H2O <=> AMP + Diphosphate + L-Asparagine + L-Glutamate (R00578, EC 6.3.5.4). Catalysed by asparagine synthase (glutamine-hydrolysing): TERMP_01066.
L-Glutamate => L-Glutamine. ATP + L-Glutamate + Ammonia <=> ADP + Orthophosphate + L-Glutamine (R00253, EC 6.3.1.2). Catalysed by glutamine synthetase: TERMP_01679.
L-Glutamine => L-Glutamate. 2 L-Glutamate + NADP+ <=> L-Glutamine + 2-Oxoglutarate + NADPH + H+ (R00114, EC 1.4.1.13). Catalysed by glutamate synthase (NADPH) small chain: TERMP_00541, TERMP_01523.
Glycine <=> L-Serine. 5,10-Methylenetetrahydrofolate + Glycine + H2O <=> Tetrahydrofolate + L-Serine (R00945, EC 2.1.2.1). Catalysed by glycine hydroxymethyltransferase: TERMP_00337.
2-Oxoglutarate <=> L-Glutamate. L-Alanine + 2-Oxoglutarate <=> Pyruvate + L-Glutamate (R00258, EC 2.6.1.2). Catalysed by alanine-synthesizing transaminase: TERMP_00273.
D-Fructose 6-phosphate <=> D-Fructose 1,6-bisphosphate. ADP + D-Fructose 6-phosphate <=> AMP + D-Fructose 1,6-bisphosphate (R05805, EC 2.7.1.146). Catalysed by ADP-dependent phosphofructokinase/glucokinase: TERMP_00004, TERMP_01160.
(S)-1-Pyrroline-5-carboxylate => L-Proline. L-Proline + NAD+ <=> (S)-1-Pyrroline-5-carboxylate + NADH + H+ (R01248, EC 1.5.1.2). Catalysed by pyrroline-5-carboxylate reductase: TERMP_00412.
L-Histidinol => L-Histidine. L-Histidinol + 2 NAD+ + H2O <=> L-Histidine + 2 NADH + 2 H+ (R01158, EC 1.1.1.23). Catalysed by histidinol dehydrogenase: TERMP_00438.

Name of this pathway: Biosynthesis of amino acids - Thermococcus barophilus
KEGG pathway tba01230
Class: Pathway map

## Modules complete in this genome
Cysteine biosynthesis, homocysteine + serine => cysteine (M00338)
Glycolysis, core module involving three-carbon compounds (M00002)
PRPP biosynthesis, ribose-5P => PRPP (M00005)
Threonine biosynthesis, aspartate => homoserine => threonine (M00018)
Pentose phosphate pathway, archaea, fructose-6P => ribose-5P (M00580)
